One subsystem of AGORA2 Salmonella enterica subsp enterica serovar Montevideo str CT 02035320, a genome-scale metabolic model of Salmonella enterica subsp enterica serovar Montevideo str CT 02035320, version 2.01: 1074 reactions (part 2 of 6).

reaction | equation | compartment | EC | gene rule | PMID
Acetyl 4-Aminobenzoylglycine diffusion extracellular to periplasm | Acetyl 4-Aminobenzoylglycine [extracellular space] <-> Acetyl 4-Aminobenzoylglycine [periplasm] | several | - | - | -
acetate diffusion extracellular to periplasm | Acetate [extracellular space] <-> Acetate [periplasm] | several | - | - | -
acetate transporter, periplasmatic | Acetate [periplasm] <-> Acetate [cytosol] | several | - | - | -
Adenine diffusion extracellular to periplasm | Adenine [extracellular space] <-> Adenine [periplasm] | several | - | - | -
Adenosine diffusion extracellular to periplasm | Adenosine [extracellular space] <-> Adenosine [periplasm] | several | - | - | -
Adenosine Transport Cnt3, periplasmatic | Adenosine [periplasm] + H+ [periplasm] <-> Adenosine [cytosol] + H+ [cytosol] | several | - | - | -
Adenosylcobalamin diffusion extracellular to periplasm | Adenosylcobalamin [extracellular space] <-> Adenosylcobalamin [periplasm] | several | - | - | -
Adenosylcobalamin transport via ABC system, periplasmatic | Adenosylcobalamin [periplasm] + ATP [cytosol] + H2O [cytosol] -> Adenosylcobalamin [cytosol] + ADP [cytosol] + H+ [cytosol] + phosphate [cytosol] | several | - | - | -
Release of B12 by SIMPle Diffusion, periplasmatic | Adenosylcobalamin [cytosol] -> Adenosylcobalamin [periplasm] | several | - | - | -
2-Oxoglutarate diffusion extracellular to periplasm | 2-Oxoglutarate [extracellular space] <-> 2-Oxoglutarate [periplasm] | several | - | - | -
2-oxoglutarate reversible transport via symport, periplasmatic | 2-Oxoglutarate [periplasm] + H+ [periplasm] <-> 2-Oxoglutarate [cytosol] + H+ [cytosol] | several | - | - | -
L-alanyl-L-aspartate diffusion extracellular to periplasm | L-alanyl-L-aspartate [extracellular space] <-> L-alanyl-L-aspartate [periplasm] | several | - | - | -
L-alanyl-L-aspartate transport via ABC system, periplasmatic | L-alanyl-L-aspartate [periplasm] + ATP [cytosol] + H2O [cytosol] -> ADP [cytosol] + L-alanyl-L-aspartate [cytosol] + H+ [cytosol] + phosphate [cytosol] | several | - | - | -
L-alanyl-L-glutamine diffusion extracellular to periplasm | L-alanyl-L-glutamine [extracellular space] <-> L-alanyl-L-glutamine [periplasm] | several | - | - | -
L-alanyl-L-glutamine transport via ABC system, periplasmatic | L-alanyl-L-glutamine [periplasm] + ATP [cytosol] + H2O [cytosol] -> ADP [cytosol] + L-alanyl-L-glutamine [cytosol] + H+ [cytosol] + phosphate [cytosol] | several | - | - | -
L-alanyl-L-glutamate diffusion extracellular to periplasm | L-alanyl-L-glutamate [extracellular space] <-> L-alanyl-L-glutamate [periplasm] | several | - | - | -
L-alanyl-L-glutamate transport via ABC system, periplasmatic | L-alanyl-L-glutamate [periplasm] + ATP [cytosol] + H2O [cytosol] -> ADP [cytosol] + L-alanyl-L-glutamate [cytosol] + H+ [cytosol] + phosphate [cytosol] | several | - | - | -
L-alanylglycine diffusion extracellular to periplasm | L-alanylglycine [extracellular space] <-> L-alanylglycine [periplasm] | several | - | - | -
L-alanylglycine transport via ABC system, periplasmatic | L-alanylglycine [periplasm] + ATP [cytosol] + H2O [cytosol] -> ADP [cytosol] + L-alanylglycine [cytosol] + H+ [cytosol] + phosphate [cytosol] | several | - | - | -
L-alanyl-L-histidine diffusion extracellular to periplasm | L-alanyl-L-histidine [extracellular space] <-> L-alanyl-L-histidine [periplasm] | several | - | - | -
L-alanyl-L-histidine transport via ABC system, periplasmatic | L-alanyl-L-histidine [periplasm] + ATP [cytosol] + H2O [cytosol] -> ADP [cytosol] + L-alanyl-L-histidine [cytosol] + H+ [cytosol] + phosphate [cytosol] | several | - | - | -
L-alanyl-L-leucine diffusion extracellular to periplasm | L-alanyl-L-leucine [extracellular space] <-> L-alanyl-L-leucine [periplasm] | several | - | - | -
L-alanyl-L-leucine transport via ABC system, periplasmatic | L-alanyl-L-leucine [periplasm] + ATP [cytosol] + H2O [cytosol] -> ADP [cytosol] + L-alanyl-L-leucine [cytosol] + H+ [cytosol] + phosphate [cytosol] | several | - | - | -
L-alanyl-L-threonine diffusion extracellular to periplasm | L-alanyl-L-threonine [extracellular space] <-> L-alanyl-L-threonine [periplasm] | several | - | - | -
L-alanyl-L-threonine transport via ABC system, periplasmatic | L-alanyl-L-threonine [periplasm] + ATP [cytosol] + H2O [cytosol] -> ADP [cytosol] + L-alanyl-L-threonine [cytosol] + H+ [cytosol] + phosphate [cytosol] | several | - | - | -
D-alanine diffusion extracellular to periplasm | D-alanine [extracellular space] <-> D-alanine [periplasm] | several | - | - | -
D-Alanine Transport via Proton Symport, periplasmatic | D-alanine [periplasm] + H+ [periplasm] <-> D-alanine [cytosol] + H+ [cytosol] | several | - | - | -
L-alanine diffusion extracellular to periplasm | L-alanine [extracellular space] <-> L-alanine [periplasm] | several | - | - | -
Transport of Alanine via Pat4, periplasmatic | L-alanine [periplasm] <-> L-alanine [cytosol] | several | - | - | -
L-alanine transport in via proton symport, periplasmatic | L-alanine [periplasm] + H+ [periplasm] -> L-alanine [cytosol] + H+ [cytosol] | several | - | - | -
4-Hydroxyalprazolam Glucuronide diffusion extracellular to periplasm | 4-Hydroxyalprazolam Glucuronide [extracellular space] <-> 4-Hydroxyalprazolam Glucuronide [periplasm] | several | - | - | -
Glucuronate transport in via proton symport 4-Hydroxyalprazolam Glucuronide, periplasmatic | 4-Hydroxyalprazolam Glucuronide [periplasm] + H+ [periplasm] -> 4-Hydroxyalprazolam Glucuronide [cytosol] + H+ [cytosol] | several | - | - | -
beta-glucuronidase reaction product export 4-Hydroxyalprazolam, periplasmatic | 4-Hydroxyalprazolam [cytosol] -> 4-Hydroxyalprazolam [periplasm] | several | - | - | -
4-Hydroxyalprazolam diffusion extracellular to periplasm | 4-Hydroxyalprazolam [extracellular space] <-> 4-Hydroxyalprazolam [periplasm] | several | - | - | -
Alpha-Hydroxyalprazolam Glucuronide diffusion extracellular to periplasm | Alpha-Hydroxyalprazolam Glucuronide [extracellular space] <-> Alpha-Hydroxyalprazolam Glucuronide [periplasm] | several | - | - | -
Glucuronate transport in via proton symport Alpha-Hydroxyalprazolam Glucuronide, periplasmatic | Alpha-Hydroxyalprazolam Glucuronide [periplasm] + H+ [periplasm] -> Alpha-Hydroxyalprazolam Glucuronide [cytosol] + H+ [cytosol] | several | - | - | -
beta-glucuronidase reaction product export Alpha-Hydroxyalprazolam, periplasmatic | Alpha-Hydroxyalprazolam [cytosol] -> Alpha-Hydroxyalprazolam [periplasm] | several | - | - | -
Alpha-Hydroxyalprazolam diffusion extracellular to periplasm | Alpha-Hydroxyalprazolam [extracellular space] <-> Alpha-Hydroxyalprazolam [periplasm] | several | - | - | -
Desmethylalfentanil Glucuronide (AM14 Glucuronide) diffusion extracellular to periplasm | Desmethylalfentanil Glucuronide (AM14 Glucuronide) [extracellular space] <-> Desmethylalfentanil Glucuronide (AM14 Glucuronide) [periplasm] | several | - | - | -
Glucuronate transport in via proton symport Desmethylalfentanil Glucuronide (AM14 Glucuronide), periplasmatic | Desmethylalfentanil Glucuronide (AM14 Glucuronide) [periplasm] + H+ [periplasm] -> Desmethylalfentanil Glucuronide (AM14 Glucuronide) [cytosol] + H+ [cytosol] | several | - | - | -
beta-glucuronidase reaction product export Desmethylalfentanil (AM14), periplasmatic | Desmethylalfentanil (AM14) [cytosol] -> Desmethylalfentanil (AM14) [periplasm] | several | - | - | -
Desmethylalfentanil (AM14) diffusion extracellular to periplasm | Desmethylalfentanil (AM14) [extracellular space] <-> Desmethylalfentanil (AM14) [periplasm] | several | - | - | -
beta-glucuronidase reaction product export AM1c (cyclosporine), periplasmatic | AM1c (cyclosporine) [cytosol] -> AM1c (cyclosporine) [periplasm] | several | - | - | -
AM1c (cyclosporine) diffusion extracellular to periplasm | AM1c (cyclosporine) [extracellular space] <-> AM1c (cyclosporine) [periplasm] | several | - | - | -
AM1c-glucuronide (cyclosporine) diffusion extracellular to periplasm | AM1c-glucuronide (cyclosporine) [extracellular space] <-> AM1c-glucuronide (cyclosporine) [periplasm] | several | - | - | -
Glucuronate transport in via proton symport AM1c-glucuronide (cyclosporine), periplasmatic | AM1c-glucuronide (cyclosporine) [periplasm] + H+ [periplasm] -> AM1c-glucuronide (cyclosporine) [cytosol] + H+ [cytosol] | several | - | - | -
N-(4-Hydroxyphenyl)Propanamide Glucuronide (AM5 Glucuronide) diffusion extracellular to periplasm | N-(4-Hydroxyphenyl)Propanamide Glucuronide (AM5 Glucuronide) [extracellular space] <-> N-(4-Hydroxyphenyl)Propanamide Glucuronide (AM5 Glucuronide) [periplasm] | several | - | - | -
Glucuronate transport in via proton symport N-(4-Hydroxyphenyl)Propanamide Glucuronide (AM5 Glucuronide), periplasmatic | N-(4-Hydroxyphenyl)Propanamide Glucuronide (AM5 Glucuronide) [periplasm] + H+ [periplasm] -> N-(4-Hydroxyphenyl)Propanamide Glucuronide (AM5 Glucuronide) [cytosol] + H+ [cytosol] | several | - | - | -
beta-glucuronidase reaction product export N-(4-Hydroxyphenyl)Propanamide (AM5), periplasmatic | N-(4-Hydroxyphenyl)Propanamide (AM5) [cytosol] -> N-(4-Hydroxyphenyl)Propanamide (AM5) [periplasm] | several | - | - | -
N-(4-Hydroxyphenyl)Propanamide (AM5) diffusion extracellular to periplasm | N-(4-Hydroxyphenyl)Propanamide (AM5) [extracellular space] <-> N-(4-Hydroxyphenyl)Propanamide (AM5) [periplasm] | several | - | - | -
Desmethylnoralfentanil Glucuronide (AM6 Glucuronide) diffusion extracellular to periplasm | Desmethylnoralfentanil Glucuronide (AM6 Glucuronide) [extracellular space] <-> Desmethylnoralfentanil Glucuronide (AM6 Glucuronide) [periplasm] | several | - | - | -
Glucuronate transport in via proton symport Desmethylnoralfentanil Glucuronide (AM6 Glucuronide), periplasmatic | Desmethylnoralfentanil Glucuronide (AM6 Glucuronide) [periplasm] + H+ [periplasm] -> Desmethylnoralfentanil Glucuronide (AM6 Glucuronide) [cytosol] + H+ [cytosol] | several | - | - | -
beta-glucuronidase reaction product export Desmethylnoralfentanil (AM6), periplasmatic | Desmethylnoralfentanil (AM6) [cytosol] -> Desmethylnoralfentanil (AM6) [periplasm] | several | - | - | -
Desmethylnoralfentanil (AM6) diffusion extracellular to periplasm | Desmethylnoralfentanil (AM6) [extracellular space] <-> Desmethylnoralfentanil (AM6) [periplasm] | several | - | - | -
Carboxylamiodarone Glucuronide (M19) diffusion extracellular to periplasm | Carboxylamiodarone Glucuronide (M19) [extracellular space] <-> Carboxylamiodarone Glucuronide (M19) [periplasm] | several | - | - | -
Glucuronate transport in via proton symport Carboxylamiodarone Glucuronide (M19), periplasmatic | Carboxylamiodarone Glucuronide (M19) [periplasm] + H+ [periplasm] -> Carboxylamiodarone Glucuronide (M19) [cytosol] + H+ [cytosol] | several | - | - | -
beta-glucuronidase reaction product export Carboxylamiodarone (M12), periplasmatic | Carboxylamiodarone (M12) [cytosol] -> Carboxylamiodarone (M12) [periplasm] | several | - | - | -
Carboxylamiodarone (M12) diffusion extracellular to periplasm | Carboxylamiodarone (M12) [extracellular space] <-> Carboxylamiodarone (M12) [periplasm] | several | - | - | -
Amiodarone Glucuronide (M16) diffusion extracellular to periplasm | Amiodarone Glucuronide (M16) [extracellular space] <-> Amiodarone Glucuronide (M16) [periplasm] | several | - | - | -
Glucuronate transport in via proton symport Amiodarone Glucuronide (M16), periplasmatic | Amiodarone Glucuronide (M16) [periplasm] + H+ [periplasm] -> Amiodarone Glucuronide (M16) [cytosol] + H+ [cytosol] | several | - | - | -
beta-glucuronidase reaction product export Amiodarone, periplasmatic | Amiodarone [cytosol] -> Amiodarone [periplasm] | several | - | - | -
Amiodarone diffusion extracellular to periplasm | Amiodarone [extracellular space] <-> Amiodarone [periplasm] | several | - | - | -
Amantadine M6 Glucuronide diffusion extracellular to periplasm | Amantadine M6 Glucuronide [extracellular space] <-> Amantadine M6 Glucuronide [periplasm] | several | - | - | -
Glucuronate transport in via proton symport Amantadine M6 Glucuronide, periplasmatic | Amantadine M6 Glucuronide [periplasm] + H+ [periplasm] -> Amantadine M6 Glucuronide [cytosol] + H+ [cytosol] | several | - | - | -
beta-glucuronidase reaction product export Oxidation Product Of M3 M6, periplasmatic | Oxidation Product Of M3 M6 [cytosol] -> Oxidation Product Of M3 M6 [periplasm] | several | - | - | -
Oxidation Product Of M3 M6 diffusion extracellular to periplasm | Oxidation Product Of M3 M6 [extracellular space] <-> Oxidation Product Of M3 M6 [periplasm] | several | - | - | -
4-Aminobenzoylglycine Glucuronide diffusion extracellular to periplasm | 4-Aminobenzoylglycine Glucuronide [extracellular space] <-> 4-Aminobenzoylglycine Glucuronide [periplasm] | several | - | - | -
Glucuronate transport in via proton symport 4-Aminobenzoylglycine Glucuronide, periplasmatic | 4-Aminobenzoylglycine Glucuronide [periplasm] + H+ [periplasm] -> 4-Aminobenzoylglycine Glucuronide [cytosol] + H+ [cytosol] | several | - | - | -
beta-glucuronidase reaction product export 4-Aminobenzoylglycine, periplasmatic | 4-Aminobenzoylglycine [cytosol] -> 4-Aminobenzoylglycine [periplasm] | several | - | - | -
4-Aminobenzoylglycine diffusion extracellular to periplasm | 4-Aminobenzoylglycine [extracellular space] <-> 4-Aminobenzoylglycine [periplasm] | several | - | - | -
7-Amino Nitrozepam diffusion extracellular to periplasm | 7-Amino Nitrozepam [extracellular space] <-> 7-Amino Nitrozepam [periplasm] | several | - | - | -
L-arabinose diffusion extracellular to periplasm | L-arabinose [extracellular space] <-> L-arabinose [periplasm] | several | - | - | -
L-arabinose transport via ABC system, periplasmatic | L-arabinose [periplasm] + ATP [cytosol] + H2O [cytosol] -> ADP [cytosol] + L-arabinose [cytosol] + H+ [cytosol] + phosphate [cytosol] | several | 3.6.3.17 | - | -
Arbutin diffusion extracellular to periplasm | Arbutin [extracellular space] <-> Arbutin [periplasm] | several | - | - | -
arbutin transport via PEP:Pyr PTS, periplasmatic | Arbutin [periplasm] + Phosphoenolpyruvate [cytosol] -> Arbutin 6-phosphate [cytosol] + Pyruvate [cytosol] | several | - | - | -
L-arginine diffusion extracellular to periplasm | L-arginine [extracellular space] <-> L-arginine [periplasm] | several | - | - | -
Y+Lat2 Utilized Transport, periplasmatic | L-arginine [periplasm] + Ornithine [cytosol] <-> L-arginine [cytosol] + Ornithine [periplasm] | several | - | - | -
ornithine transport via ABC system, periplasmatic | ATP [cytosol] + H2O [cytosol] + Ornithine [periplasm] -> ADP [cytosol] + H+ [cytosol] + Ornithine [cytosol] + phosphate [cytosol] | several | 3.6.3.21 | - | -
orntithine reversible transport in via proton symport, periplasmatic | H+ [periplasm] + Ornithine [periplasm] <-> H+ [cytosol] + Ornithine [cytosol] | several | - | - | -
putrescine/ornithine antiporter, periplasmatic | Ornithine [cytosol] + Putrescine [periplasm] <-> Ornithine [periplasm] + Putrescine [cytosol] | several | - | - | -
Ornithine diffusion extracellular to periplasm | Ornithine [extracellular space] <-> Ornithine [periplasm] | several | - | - | -
L-aspartate diffusion extracellular to periplasm | L-aspartate [extracellular space] <-> L-aspartate [periplasm] | several | - | - | -
L-aspartate transport via ABC system, periplasmatic | L-aspartate [periplasm] + ATP [cytosol] + H2O [cytosol] -> ADP [cytosol] + L-aspartate [cytosol] + H+ [cytosol] + phosphate [cytosol] | several | 3.6.3.21 | - | -
Aspartate transport via proton symport (2 H) irreversible, periplasmatic | L-aspartate [periplasm] + 2 H+ [periplasm] -> L-aspartate [cytosol] + 2 H+ [cytosol] | several | - | - | -
L-asparate transport via proton symport (3 H), periplasmatic | L-aspartate [periplasm] + 3 H+ [periplasm] -> L-aspartate [cytosol] + 3 H+ [cytosol] | several | - | - | -
beta-glucuronidase reaction product export atorvastatin-acid, periplasmatic | atorvastatin-acid [cytosol] -> atorvastatin-acid [periplasm] | several | - | - | -
atorvastatin-acid diffusion extracellular to periplasm | atorvastatin-acid [extracellular space] <-> atorvastatin-acid [periplasm] | several | - | - | -
atorvastatin-acyl-glucuronide / G2 diffusion extracellular to periplasm | atorvastatin-acyl-glucuronide / G2 [extracellular space] <-> atorvastatin-acyl-glucuronide / G2 [periplasm] | several | - | - | -
Glucuronate transport in via proton symport atorvastatin-acyl-glucuronide / G2, periplasmatic | atorvastatin-acyl-glucuronide / G2 [periplasm] + H+ [periplasm] -> atorvastatin-acyl-glucuronide / G2 [cytosol] + H+ [cytosol] | several | - | - | -
atorvastatin-ether-glucuronide -G1 diffusion extracellular to periplasm | atorvastatin-ether-glucuronide -G1 [extracellular space] <-> atorvastatin-ether-glucuronide -G1 [periplasm] | several | - | - | -
Glucuronate transport in via proton symport atorvastatin-ether-glucuronide -G1, periplasmatic | atorvastatin-ether-glucuronide -G1 [periplasm] + H+ [periplasm] -> atorvastatin-ether-glucuronide -G1 [cytosol] + H+ [cytosol] | several | - | - | -
atorvastatin-lactone-ether-glucuronide / G3 diffusion extracellular to periplasm | atorvastatin-lactone-ether-glucuronide / G3 [extracellular space] <-> atorvastatin-lactone-ether-glucuronide / G3 [periplasm] | several | - | - | -
Glucuronate transport in via proton symport atorvastatin-lactone-ether-glucuronide / G3, periplasmatic | atorvastatin-lactone-ether-glucuronide / G3 [periplasm] + H+ [periplasm] -> atorvastatin-lactone-ether-glucuronide / G3 [cytosol] + H+ [cytosol] | several | - | - | -
beta-glucuronidase reaction product export atorvastatin-lactone, periplasmatic | atorvastatin-lactone [cytosol] -> atorvastatin-lactone [periplasm] | several | - | - | -
atorvastatin-lactone diffusion extracellular to periplasm | atorvastatin-lactone [extracellular space] <-> atorvastatin-lactone [periplasm] | several | - | - | -
(R)-3-hydroxybutyrate diffusion extracellular to periplasm | (R)-3-hydroxybutyrate [extracellular space] <-> (R)-3-hydroxybutyrate [periplasm] | several | - | - | -
Transport of (R)-3-hydroxybutanoate [extraorganism-cytosol](passive), periplasmatic | (R)-3-hydroxybutyrate [periplasm] <-> (R)-3-hydroxybutyrate [cytosol] | several | - | - | -
Bis-(P-Hydroxy-Phenyl)-Pyridyl-2-Methane Glucuronide diffusion extracellular to periplasm | Bis-(P-Hydroxy-Phenyl)-Pyridyl-2-Methane Glucuronide [extracellular space] <-> Bis-(P-Hydroxy-Phenyl)-Pyridyl-2-Methane Glucuronide [periplasm] | several | - | - | -
Glucuronate transport in via proton symport Bis-(P-Hydroxy-Phenyl)-Pyridyl-2-Methane Glucuronide, periplasmatic | Bis-(P-Hydroxy-Phenyl)-Pyridyl-2-Methane Glucuronide [periplasm] + H+ [periplasm] -> Bis-(P-Hydroxy-Phenyl)-Pyridyl-2-Methane Glucuronide [cytosol] + H+ [cytosol] | several | - | - | -
beta-glucuronidase reaction product export (Bis-(P-Hydroxyphenyl)-Pyridyl-2-Methane, periplasmatic | (Bis-(P-Hydroxyphenyl)-Pyridyl-2-Methane [cytosol] -> (Bis-(P-Hydroxyphenyl)-Pyridyl-2-Methane [periplasm] | several | - | - | -
(Bis-(P-Hydroxyphenyl)-Pyridyl-2-Methane diffusion extracellular to periplasm | (Bis-(P-Hydroxyphenyl)-Pyridyl-2-Methane [extracellular space] <-> (Bis-(P-Hydroxyphenyl)-Pyridyl-2-Methane [periplasm] | several | - | - | -
beta-glucuronidase reaction product export BILR 355, periplasmatic | BILR 355 [cytosol] -> BILR 355 [periplasm] | several | - | - | -
BILR 355 diffusion extracellular to periplasm | BILR 355 [extracellular space] <-> BILR 355 [periplasm] | several | - | - | -
BILR M10 diffusion extracellular to periplasm | BILR M10 [extracellular space] <-> BILR M10 [periplasm] | several | - | - | -
Glucuronate transport in via proton symport BILR M10, periplasmatic | BILR M10 [periplasm] + H+ [periplasm] -> BILR M10 [cytosol] + H+ [cytosol] | several | - | - | -
BILR M12 diffusion extracellular to periplasm | BILR M12 [extracellular space] <-> BILR M12 [periplasm] | several | - | - | -
Glucuronate transport in via proton symport BILR M12, periplasmatic | BILR M12 [periplasm] + H+ [periplasm] -> BILR M12 [cytosol] + H+ [cytosol] | several | - | - | -
beta-glucuronidase reaction product export BILR M14, periplasmatic | BILR M14 [cytosol] -> BILR M14 [periplasm] | several | - | - | -
BILR M14 diffusion extracellular to periplasm | BILR M14 [extracellular space] <-> BILR M14 [periplasm] | several | - | - | -
BILR M15 diffusion extracellular to periplasm | BILR M15 [extracellular space] <-> BILR M15 [periplasm] | several | - | - | -
Glucuronate transport in via proton symport BILR M15, periplasmatic | BILR M15 [periplasm] + H+ [periplasm] -> BILR M15 [cytosol] + H+ [cytosol] | several | - | - | -
BILR M16 diffusion extracellular to periplasm | BILR M16 [extracellular space] <-> BILR M16 [periplasm] | several | - | - | -
Glucuronate transport in via proton symport BILR M16, periplasmatic | BILR M16 [periplasm] + H+ [periplasm] -> BILR M16 [cytosol] + H+ [cytosol] | several | - | - | -
beta-glucuronidase reaction product export BILR M7, periplasmatic | BILR M7 [cytosol] -> BILR M7 [periplasm] | several | - | - | -
BILR M7 diffusion extracellular to periplasm | BILR M7 [extracellular space] <-> BILR M7 [periplasm] | several | - | - | -
Bosentan Glucuronide diffusion extracellular to periplasm | Bosentan Glucuronide [extracellular space] <-> Bosentan Glucuronide [periplasm] | several | - | - | -
Glucuronate transport in via proton symport Bosentan Glucuronide, periplasmatic | Bosentan Glucuronide [periplasm] + H+ [periplasm] -> Bosentan Glucuronide [cytosol] + H+ [cytosol] | several | - | - | -
beta-glucuronidase reaction product export Bosentan, periplasmatic | Bosentan [cytosol] -> Bosentan [periplasm] | several | - | - | -
Bosentan diffusion extracellular to periplasm | Bosentan [extracellular space] <-> Bosentan [periplasm] | several | - | - | -
Benzamide transport via proton symport, periplasm | Benzamide [periplasm] + H+ [periplasm] <-> Benzamide [cytosol] + H+ [cytosol] | several | - | - | -
Benzoic Acid Glucuronide diffusion extracellular to periplasm | Benzoic Acid Glucuronide [extracellular space] <-> Benzoic Acid Glucuronide [periplasm] | several | - | - | -
Glucuronate transport in via proton symport Benzoic Acid Glucuronide, periplasmatic | Benzoic Acid Glucuronide [periplasm] + H+ [periplasm] -> Benzoic Acid Glucuronide [cytosol] + H+ [cytosol] | several | - | - | -
beta-glucuronidase reaction product export Benzoate, periplasmatic | benzoate [cytosol] -> benzoate [periplasm] | several | - | - | -
benzoate diffusion extracellular to periplasm | benzoate [extracellular space] <-> benzoate [periplasm] | several | - | - | -
calcium(2+) diffusion extracellular to periplasm | calcium(2+) [extracellular space] <-> calcium(2+) [periplasm] | several | 3.6.3.8 | - | -
Calcium transport via proton antiport, irreversible, periplasmatic | calcium(2+) [periplasm] + H+ [cytosol] -> calcium(2+) [cytosol] + H+ [periplasm] | several | - | - | -
S-carboxy ibuprofen glucuronide diffusion extracellular to periplasm | S-carboxy ibuprofen glucuronide [extracellular space] <-> S-carboxy ibuprofen glucuronide [periplasm] | several | - | - | -
Glucuronate transport in via proton symport (in),S-carboxy ibuprofen glucuronide, periplasmatic | S-carboxy ibuprofen glucuronide [periplasm] + H+ [periplasm] -> S-carboxy ibuprofen glucuronide [cytosol] + H+ [cytosol] | several | - | - | -
beta-glucuronidase reaction product export,S-carboxy ibuprofen, periplasmatic | S-carboxy ibuprofen [cytosol] -> S-carboxy ibuprofen [periplasm] | several | - | - | -
S-carboxy ibuprofen diffusion extracellular to periplasm | S-carboxy ibuprofen [extracellular space] <-> S-carboxy ibuprofen [periplasm] | several | - | - | -
Cob(I)alamin diffusion extracellular to periplasm | Cob(I)alamin [extracellular space] <-> Cob(I)alamin [periplasm] | several | - | - | -
Cob(1)alamin transport via ABC system, periplasmatic | ATP [cytosol] + Cob(I)alamin [periplasm] + H2O [cytosol] -> ADP [cytosol] + Cob(I)alamin [cytosol] + H+ [cytosol] + phosphate [cytosol] | several | 3.6.3.33 | - | -
Cobalamin secretion, periplasmatic | Cob(I)alamin [cytosol] -> Cob(I)alamin [periplasm] | several | - | - | -
Cob(II)alamin diffusion extracellular to periplasm | Cob(II)alamin [extracellular space] <-> Cob(II)alamin [periplasm] | several | - | - | -
Cob(II)alamin transport via ABC system, periplasmatic | ATP [cytosol] + Cob(II)alamin [periplasm] + H2O [cytosol] -> ADP [cytosol] + Cob(II)alamin [cytosol] + H+ [cytosol] + phosphate [cytosol] | several | - | - | -
Carbamazepine Glucuronide diffusion extracellular to periplasm | Carbamazepine Glucuronide [extracellular space] <-> Carbamazepine Glucuronide [periplasm] | several | - | - | -
Glucuronate transport in via proton symport Carbamazepine Glucuronide, periplasmatic | Carbamazepine Glucuronide [periplasm] + H+ [periplasm] -> Carbamazepine Glucuronide [cytosol] + H+ [cytosol] | several | - | - | -
beta-glucuronidase reaction product export Carbamazepine, periplasmatic | Carbamazepine [cytosol] -> Carbamazepine [periplasm] | several | - | - | -
Carbamazepine diffusion extracellular to periplasm | Carbamazepine [extracellular space] <-> Carbamazepine [periplasm] | several | - | - | -
cadmium transport out via ABC system, periplasmatic | ATP [cytosol] + Cadmium [cytosol] + H2O [cytosol] -> ADP [cytosol] + Cadmium [periplasm] + H+ [cytosol] + phosphate [cytosol] | several | - | - | -
Cadmium diffusion extracellular to periplasm | Cadmium [extracellular space] <-> Cadmium [periplasm] | several | - | - | -
CD6168 Glucuronide diffusion extracellular to periplasm | CD6168 Glucuronide [extracellular space] <-> CD6168 Glucuronide [periplasm] | several | - | - | -
Glucuronate transport in via proton symport CD6168 Glucuronide, periplasmatic | CD6168 Glucuronide [periplasm] + H+ [periplasm] -> CD6168 Glucuronide [cytosol] + H+ [cytosol] | several | - | - | -
beta-glucuronidase reaction product export CD6168, periplasmatic | CD6168 [cytosol] -> CD6168 [periplasm] | several | - | - | -
CD6168 diffusion extracellular to periplasm | CD6168 [extracellular space] <-> CD6168 [periplasm] | several | - | - | -
L-cysteinylglycine diffusion extracellular to periplasm | L-cysteinylglycine [extracellular space] <-> L-cysteinylglycine [periplasm] | several | - | - | -
L-cysteinylglycine transport via ABC system, periplasmatic | ATP [cytosol] + L-cysteinylglycine [periplasm] + H2O [cytosol] -> ADP [cytosol] + L-cysteinylglycine [cytosol] + H+ [cytosol] + phosphate [cytosol] | several | - | - | -
Chloramphenicol 3-Glucuronide diffusion extracellular to periplasm | Chloramphenicol 3-Glucuronide [extracellular space] <-> Chloramphenicol 3-Glucuronide [periplasm] | several | - | - | -
Glucuronate transport in via proton symport Chloramphenicol 3-Glucuronide, periplasmatic | Chloramphenicol 3-Glucuronide [periplasm] + H+ [periplasm] -> Chloramphenicol 3-Glucuronide [cytosol] + H+ [cytosol] | several | - | - | -
beta-glucuronidase reaction product export Chloramphenicol, periplasmatic | Chloramphenicol [cytosol] -> Chloramphenicol [periplasm] | several | - | - | -
Chloramphenicol diffusion extracellular to periplasm | Chloramphenicol [extracellular space] <-> Chloramphenicol [periplasm] | several | - | - | -
Citrate diffusion extracellular to periplasm | Citrate [extracellular space] <-> Citrate [periplasm] | several | - | - | -
citrate transport in via proton symport, periplasmatic | Citrate [periplasm] + H+ [periplasm] -> Citrate [cytosol] + H+ [cytosol] | several | - | - | -
Citrate transport via succinate antiport, periplasmatic | Citrate [periplasm] + Succinate [cytosol] <-> Citrate [cytosol] + Succinate [periplasm] | several | - | - | -
succinate transport via proton symport (2 H), periplasmatic | 2 H+ [periplasm] + Succinate [periplasm] -> 2 H+ [cytosol] + Succinate [cytosol] | several | - | - | -
Succinate transport via diffusion, periplasmatic | Succinate [cytosol] <-> Succinate [periplasm] | several | - | - | -
Succintate transport via proton symport (3 H), periplasmatic | 3 H+ [periplasm] + Succinate [periplasm] -> 3 H+ [cytosol] + Succinate [cytosol] | several | - | - | -
Succinate diffusion extracellular to periplasm | Succinate [extracellular space] <-> Succinate [periplasm] | several | - | - | -
Carboxycelecoxib Glucuronide diffusion extracellular to periplasm | Carboxycelecoxib Glucuronide [extracellular space] <-> Carboxycelecoxib Glucuronide [periplasm] | several | - | - | -
Glucuronate transport in via proton symport Carboxycelecoxib Glucuronide, periplasmatic | Carboxycelecoxib Glucuronide [periplasm] + H+ [periplasm] -> Carboxycelecoxib Glucuronide [cytosol] + H+ [cytosol] | several | - | - | -
beta-glucuronidase reaction product export Carboxycelecoxib, periplasmatic | Carboxycelecoxib [cytosol] -> Carboxycelecoxib [periplasm] | several | - | - | -
Carboxycelecoxib diffusion extracellular to periplasm | Carboxycelecoxib [extracellular space] <-> Carboxycelecoxib [periplasm] | several | - | - | -
Celecoxib Glucuronide diffusion extracellular to periplasm | Celecoxib Glucuronide [extracellular space] <-> Celecoxib Glucuronide [periplasm] | several | - | - | -
Glucuronate transport in via proton symport Celecoxib Glucuronide, periplasmatic | Celecoxib Glucuronide [periplasm] + H+ [periplasm] -> Celecoxib Glucuronide [cytosol] + H+ [cytosol] | several | - | - | -
beta-glucuronidase reaction product export Celecoxib, periplasmatic | Celecoxib [cytosol] -> Celecoxib [periplasm] | several | - | - | -
Celecoxib diffusion extracellular to periplasm | Celecoxib [extracellular space] <-> Celecoxib [periplasm] | several | - | - | -
beta-glucuronidase reaction product export Clopidogrel Carboxylic Acid, periplasmatic | Clopidogrel Carboxylic Acid [cytosol] -> Clopidogrel Carboxylic Acid [periplasm] | several | - | - | -
Clopidogrel Carboxylic Acid diffusion extracellular to periplasm | Clopidogrel Carboxylic Acid [extracellular space] <-> Clopidogrel Carboxylic Acid [periplasm] | several | - | - | -
Clopidogrel Acyl-Beta-D-Glucuronide diffusion extracellular to periplasm | Clopidogrel Acyl-Beta-D-Glucuronide [extracellular space] <-> Clopidogrel Acyl-Beta-D-Glucuronide [periplasm] | several | - | - | -
Glucuronate transport in via proton symport Clopidogrel Acyl-Beta-D-Glucuronide, periplasmatic | Clopidogrel Acyl-Beta-D-Glucuronide [periplasm] + H+ [periplasm] -> Clopidogrel Acyl-Beta-D-Glucuronide [cytosol] + H+ [cytosol] | several | - | - | -
Chloride diffusion extracellular to periplasm | Chloride [extracellular space] <-> Chloride [periplasm] | several | - | - | -
Major Facilitator(MFS) TCDB:2.A.1.14.6, periplasmatic | Chloride [periplasm] <-> Chloride [cytosol] | several | - | - | -
carbon dioxide diffusion extracellular to periplasm | CO2 [extracellular space] <-> CO2 [periplasm] | several | - | - | -
CO2 Transporter via Diffusion, periplasmatic | CO2 [periplasm] <-> CO2 [cytosol] | several | - | - | -
Co2+ diffusion extracellular to periplasm | Co2+ [extracellular space] <-> Co2+ [periplasm] | several | - | - | -
cobalt transport in/out via permease (no H+), periplasmatic | Co2+ [cytosol] <-> Co2+ [periplasm] | several | - | - | -
L-Carnitine diffusion extracellular to periplasm | L-Carnitine [extracellular space] <-> L-Carnitine [periplasm] | several | - | - | -
Carnitine/butyrobetaine antiporter, periplasmatic | L-Carnitine [periplasm] + gamma-butyrobetaine [cytosol] <-> L-Carnitine [cytosol] + gamma-butyrobetaine [periplasm] | several | - | - | -
gamma-butyrobetaine diffusion extracellular to periplasm | gamma-butyrobetaine [extracellular space] <-> gamma-butyrobetaine [periplasm] | several | - | - | -
beta-glucuronidase reaction product export cerivastatin-M1, periplasmatic | cerivastatin-M1 [cytosol] -> cerivastatin-M1 [periplasm] | several | - | - | -
cerivastatin-M1 diffusion extracellular to periplasm | cerivastatin-M1 [extracellular space] <-> cerivastatin-M1 [periplasm] | several | - | - | -
beta-glucuronidase reaction product export cerivastatin-M23, periplasmatic | cerivastatin-M23 [cytosol] -> cerivastatin-M23 [periplasm] | several | - | - | -
cerivastatin-M23 diffusion extracellular to periplasm | cerivastatin-M23 [extracellular space] <-> cerivastatin-M23 [periplasm] | several | - | - | -

Subsystem: Transport, periplasmatic